One subsystem of 1196159.3 (emmamglass/PATHGENN), a genome-scale metabolic model of Listeria monocytogenes serotype 4b str. 81-0558: 48 reactions and 50 genes.
The model file names no subsystems; reactions are grouped by the subsystem or pathway that their identifiers have in BiGG, VMH, KEGG or MetaCyc, so a group may be only a fragment of its pathway.
The model names genes by KEGG entries, such as bpsa:BBU_1201. These are probably homologs, not this organism's own genes.

- Dimethylbenzimidazole + Nicotinate ribonucleotide <=> Niacin + alpha-Ribazole 5'-phosphate + H+ in the cytosol. CobT (EC 2.4.2.21), encoded by bpsa:BBU_1201.
- H2O + alpha-Ribazole 5'-phosphate => alpha-Ribazole + Phosphate in the cytosol. alpha-ribazole 5-phosphate phosphatase (EC 3.1.3.73), encoded by lmf:LMOf2365_1156 or thep:DYI95_010310 or lba:Lebu_0267 or cig:E7741_09155.
- alpha-Ribazole + Adenosylcobinamide-GDP <=> H+ + GMP + Calomide in the cytosol. Cobs (EC 2.7.8.26), encoded by lmf:LMOf2365_1155.
- Cbl + ATP <=> Calomide + Triphosphate in the cytosol. Atp:Cob(I)Alamin Co-Beta-Adenosyltransferase (EC 2.5.1.17), encoded by tto:Thethe_02117 or lmf:LMOf2365_1218 or lmf:LMOf2365_1191.
- Cobinamide + ATP <=> Triphosphate + Adenosyl cobinamide in the cytosol. ATP:cobinamide Cobeta-adenosyltransferase (EC 2.5.1.17), encoded by tto:Thethe_02117 or lmf:LMOf2365_1218.
- Cob(I)yrinate diamide + ATP <=> Adenosyl cobyrinate diamide + Triphosphate in the cytosol. ATP:cob(I)yrinic acid-a,c-diamide Cobeta-adenosyltransferase (EC 2.5.1.17), encoded by tto:Thethe_02117 or lmf:LMOf2365_1218.
- 4 H2O + 4 ATP + 4 L-Glutamine + Adenosyl cobyrinate diamide <=> Adenosylcobyric acid + 4 ADP + 4 Phosphate + 4 L-Glutamate + 4 H+ in the cytosol. adenosylcobyric acid synthase (glutamine-hydrolysing) (EC 6.3.5.10), encoded by lmf:LMOf2365_1217.
- Cobyrinate + 2 H2O + 2 ATP + 2 L-Glutamine <=> Cob(II)yrinate diamide + 2 ADP + 2 Phosphate + 2 L-Glutamate + 2 H+ in the cytosol. Cobyrinate:L-Glutamine Amido-Ligase (Adp-Forming) (EC 6.3.5.11), encoded by lmf:LMOf2365_1200.
- Hydrogenobyrinate + 2 H2O + 2 ATP + 2 L-Glutamine <=> Hydrogenobyrinate diamide + 2 ADP + 2 Phosphate + 2 L-Glutamate + 2 H+ in the cytosol. rxn06887 (EC 6.3.5.9), encoded by lmf:LMOf2365_1200.
- Adenosylcobyric acid + ATP + (R)-1-Aminopropan-2-yl phosphate <=> ADP + Phosphate + H+ + Adenosyl cobinamide phosphate in the cytosol. Adenosylcobinamide-Phosphate Synthase (EC 6.3.1.10), encoded by lmf:LMOf2365_1201.
- Adenosyl cobinamide + GTP <=> GDP + Adenosyl cobinamide phosphate + H+ in the cytosol. rxn04413 (EC 2.7.1.156), encoded by lmc:Lm4b_01152 or adg:Adeg_1704.
- GTP + Adenosyl cobinamide phosphate <=> Adenosylcobinamide-GDP + PPi in the cytosol. Adenosyl cobinamide phosphate guanyltransferase (EC 2.7.7.62), encoded by lmc:Lm4b_01152 or adg:Adeg_1704.
- Adenosyl cobinamide + ATP <=> Adenosyl cobinamide phosphate + ADP + H+ in the cytosol. Adenosyl cobinamide kinase (EC 2.7.1.156), encoded by lmc:Lm4b_01152 or adg:Adeg_1704.
- 1-Aminopropan-2-ol + ATP + Adenosylcobyric acid <=> ADP + Phosphate + H+ + Adenosyl cobinamide in the cytosol. adenosylcobyric acid:(R)-1-aminopropan-2-ol ligase (ADP-forming) (EC 6.3.1.10), encoded by lmf:LMOf2365_1201.
- Precorrin 6B + NADP <=> Precorrin 6A + NADPH + H+ in the cytosol. precorrin-6Y:NADP+ oxidoreductase (EC 1.3.1.54), encoded by lmf:LMOf2365_1209.
- Precorrin 5 + H2O + S-Adenosyl-L-methionine <=> S-Adenosyl-homocysteine + Acetate + 2 H+ + Precorrin 6A in the cytosol. Precorrin 5 <=> Precorrin 6X (EC 2.1.1.152), encoded by mbry:B1812_16085.
- S-Adenosyl-L-methionine + Cobalt-precorrin 5B <=> S-Adenosyl-homocysteine + Cobalt-precorrin 6 + H+ in the cytosol. S-Adenosyl-L-Methionine:Cobalt-Precorrin-5B (C1)-Methyltransferase (EC 2.1.1.195), encoded by fpr:FP2_02770 or pth:PTH_0951 or lmf:LMOf2365_1203 or fpa:FPR_29210.
- UroporphyrinogenIII + 2 S-Adenosyl-L-methionine <=> 2 S-Adenosyl-homocysteine + H+ + Precorrin 2 in the cytosol. Uroporphyrinogen Methyltransferase (EC 2.1.1.107), encoded by hhk:HH1059_16390 or lmf:LMOf2365_1210.
- Precorrin 3B + S-Adenosyl-L-methionine <=> Precorrin 4 + S-Adenosyl-homocysteine + 2 H+ in the cytosol. S-Adenosyl-L-methionine:precorrin-3B C17-methyltransferase (EC 2.1.1.131), encoded by lmf:LMOf2365_1208.
- Cobalt-precorrin 3 + S-Adenosyl-L-methionine <=> Cobalt-precorrin 4 + S-Adenosyl-homocysteine + H+ in the cytosol. precorrin-3B C17-methyltransferase (EC 2.1.1.131), encoded by lmf:LMOf2365_1208.
- S-Adenosyl-L-methionine + Precorrin 2 <=> Precorrin 3A + S-Adenosyl-homocysteine + H+ in the cytosol. S-Adenosyl-L-methionine:precorrin-4 C20-methyltransferase (EC 2.1.1.130), encoded by lmf:LMOf2365_1212.
- S-Adenosyl-L-methionine + Cobalt-precorrin 2 <=> Cobalt-factor III + S-Adenosyl-homocysteine + H+ in the cytosol. S-adenosyl-L-methionine:cobalt-factor-II C20-methyltransferase (EC 2.1.1.151), encoded by lmf:LMOf2365_1212.
- S-Adenosyl-L-methionine + Precorrin 4 <=> Precorrin 5 + S-Adenosyl-homocysteine + H+ in the cytosol. S-adenosyl-L-methionine:precorrin-4 C11 methyltransferase (EC 2.1.1.133), encoded by lmf:LMOf2365_1206.
- S-Adenosyl-L-methionine + Cobalt-precorrin 4 <=> S-Adenosyl-homocysteine + Cobalt-precorrin 5 in the cytosol. Precorrin-4 C11-Methyltransferase (EC 2.1.1.133), encoded by lmf:LMOf2365_1206.
- Cobalt-precorrin 5 + H2O <=> H+ + Acetaldehyde + Cobalt-precorrin 5B in the cytosol. Cobalt-Precorrin5A Hydrolase (EC 3.7.1.12), encoded by lmf:LMOf2365_1207.
- Precorrin 2 + NAD <=> Sirohydrochlorin + NADH + 2 H+ in the cytosol. S-Adenosyl-L-methionine:uroporphyrin-III C-methyltransferase (EC 1.3.1.76), encoded by hhk:HH1059_16390 or lmf:LMOf2365_1148.
- Fe2+ + Sirohydrochlorin <=> Siroheme + 2 H+ in the cytosol. Sirohydrochlorin Ferrochelatase (EC 4.99.1.4), encoded by hhk:HH1059_16390 or lmf:LMOf2365_1148.
- Co2+ + Sirohydrochlorin <=> Cobalt-precorrin 2 + 2 H+ in the cytosol. Anaerobic Cobalt Chelatase (EC 4.99.1.3), encoded by kal:KALB_1452 or lmf:LMOf2365_1211 or lgo:JCM16774_2166.
- NADPH + 2 H+ + Cobalt-precorrin 6 <=> Cobalt-precorrin 6B + NADP in the cytosol. precorrin-6A reductase (EC 1.3.1.54), encoded by lmf:LMOf2365_1209.
- 2-devinyl-2-hydroxyethylchlorophyllide a + 2 H+ + Reducedferredoxin <=> 3-Hydroxyethylbacteriochlorophyllide a + Oxidizedferredoxin in the cytosol. 3-hydroxyethylbacteriochlorophyllide-a:ferredoxin oxidoreductase, encoded by mpur:MARPU_13275.
- Chlorophyllide + 2 H+ + Reducedferredoxin <=> 2-deacetyl-2-vinyl bacteriochlorophyllide a + Oxidizedferredoxin in the cytosol. 3-vinylbacteriochlorophyllide-a:ferredoxin oxidoreductase, encoded by mpur:MARPU_13275.
- Protochlorophyllide + H2O + ATP + H+ <=> ADP + Phosphate + Chlorophyllide in the cytosol. Atp-Dependent Ferredoxin:Protochlorophyllide-A 7,8-Oxidoreductase (EC 1.18.-.-, 1.3.7.7), encoded by paa:Paes_2027.
- L-Glutamate1-semialdehyde <=> 5-Aminolevulinate in the cytosol. (S)-4-Amino-5-oxopentanoate 4,5-aminomutase (EC 5.4.3.8), encoded by lmf:LMOf2365_1709 or lmf:LMOf2365_1574.
- 2 5-Aminolevulinate => Porphobilinogen + 2 H2O + H+ in the cytosol. 5-Aminolevulinate hydro-lyase(adding 5-aminolevulinate and (EC 4.2.1.24), encoded by lmf:LMOf2365_1575.
- H2O + 4 Porphobilinogen => Hydroxymethylbilane + 4 NH3 in the cytosol. (4-[2-carboxyethyl]-3-[carboxymethyl]pyrrol-2-yl)methyltransferase (hydrolysing) (EC 2.5.1.61, 4.3.1.8), encoded by lmf:LMOf2365_1577.
- Hydroxymethylbilane <=> H2O + UroporphyrinogenIII in the cytosol. Hydroxymethylbilane hydro-lyase(cyclizing) (EC 4.2.1.75), encoded by lmf:LMOf2365_1576 or lmf:LMOf2365_1210.
- 4 H+ + UroporphyrinogenIII => CoproporphyrinogenIII + 4 CO2 in the cytosol. Uroporphyrinogen Iii Decarboxylase (EC 4.1.1.37), encoded by lmf:LMOf2365_2245.
- 2 S-Adenosyl-L-methionine + CoproporphyrinogenIII <=> 2 5'-Deoxyadenosine + 2 CO2 + 2 L-Methionine + ProtoporphyrinogenIX in the cytosol. Coproporphyrinogen-Iii:S-Adenosyl-L-Methionine Oxidoreductase(Decarboxylating) (EC 1.3.98.3, 1.3.99.22), encoded by csr:Cspa_c34350 or bwh:A9C19_05950.
- 2 ProtoporphyrinogenIX + 3 O2 <=> 2 Protoporphyrin + 6 H2O in the cytosol. Protoporphyrinogen Oxidase (Ppox) (EC 1.3.3.4), encoded by lmf:LMOf2365_0903.
- Protoporphyrin + Fe2+ <=> Heme + 2 H+ in the cytosol. FCLT (EC 4.99.1.1), encoded by lmf:LMOf2365_2244 or aaci:ASQ49_08020.
- Heme + H2O + Farnesyldiphosphate <=> hemeO + PPi + H+ in the cytosol. Heme O Biosynthesis (EC 2.5.1.-), encoded by lmf:LMOf2365_2088.
- Mg + H2O + ATP + Protoporphyrin <=> Mg-protoporphyrin IX + ADP + Phosphate + 3 H+ in the cytosol. Magnesium-protoporphyrin IX chelatase (EC 6.6.1.1), encoded by gvi:gvip115 or mka:MK0192.
- O2 + 4 H+ + 4 Fe2+ <=> 4 fe3 + 2 H2O in the cytosol. Ferroxidase, Iron Ii:Oxygen Oxidoreductase (EC 1.16.3.1), encoded by smt:Smal_1283.
- Cobalt-precorrin 8 <=> H+ + Cobyrinate in the cytosol. precorrin-8X methylmutase (EC 5.4.1.2, 5.4.99.60), encoded by lmf:LMOf2365_1202.
- Precorrin 8 + 3 H+ <=> Hydrogenobyrinate in the cytosol. Precorrin 8X 11,12-methylmutase (EC 5.4.1.2, 5.4.99.61), encoded by lmf:LMOf2365_1202.
- ATP + L-Threonine <=> ADP + H+ + L-Threonine phosphate in the cytosol. threonine-phosphate synthase (EC 2.7.1.-, 2.7.1.177), encoded by lmf:LMOf2365_1178.
- L-Threonine phosphate + H+ => CO2 + (R)-1-Aminopropan-2-yl phosphate in the cytosol. L-threonine-O-3-phosphate carboxy-lyase (EC 4.1.1.81), encoded by lmf:LMOf2365_1177.
- UroporphyrinogenI + 4 H+ => CoproporphyrinogenI + 4 CO2 in the cytosol. RXN-10642 (EC 4.1.1.37), encoded by lmf:LMOf2365_2245.

Subsystem: Porphyrin and chlorophyll metabolism